Cardiolipin Biosynthesis CL(i-14:0/a-13:0/a-21:0/18:2(9Z,11Z))[rac] (SMP0409394)

Organism: Mus musculus
Category: Metabolite Pathway / Metabolic

Summary:
Cardiolipin (CL) is an important component of the inner mitochondrial membrane where it constitutes about 20% of the total lipid composition. It is essential for the optimal function of numerous enzymes that are involved in mitochondrial energy metabolism (Wikipedia). Cardiolipin biosynthesis occurs mainly in the mitochondria, but there also exists an alternative synthesis route for CDP-diacylglycerol that takes place in the endoplasmic reticulum. This second route may supplement this pathway. All membrane-localized enzymes are coloured dark green in the image. First, dihydroxyacetone phosphate (or glycerone phosphate) from glycolysis is used by the cytosolic enzyme glycerol-3-phosphate dehydrogenase [NAD(+)] to synthesize sn-glycerol 3-phosphate. Second, the mitochondrial outer membrane enzyme glycerol-3-phosphate acyltransferase esterifies an acyl-group to the sn-1 position of sn-glycerol 3-phosphate to form 1-acyl-sn-glycerol 3-phosphate (lysophosphatidic acid or LPA). Third, the enzyme 1-acyl-sn-glycerol-3-phosphate acyltransferase converts LPA into phosphatidic acid (PA or 1,2-diacyl-sn-glycerol 3-phosphate) by esterifying an acyl-group to the sn-2 position of the glycerol backbone. PA is then transferred to the inner mitochondrial membrane to continue cardiolipin synthesis. Fourth, magnesium-dependent phosphatidate cytidylyltransferase catalyzes the conversion of PA into CDP-diacylglycerol. Fifth, CDP-diacylglycerol--glycerol-3-phosphate 3-phosphatidyltransferase synthesizes phosphatidylglycerophosphate (PGP). Sixth, phosphatidylglycerophosphatase and protein-tyrosine phosphatase dephosphorylates PGP to form phosphatidylglycerol (PG). Last, cardiolipin synthase catalyzes the synthesis of cardiolipin by transferring a phosphatidyl group from a second CDP-diacylglycerol to PG. It requires a divalent metal cation cofactor.

Proteins:
Glycerol-3-phosphate dehydrogenase [NAD(+)], cytoplasmic (Gpd1, P13707); Glycerol-3-phosphate dehydrogenase [NAD(+)], cytoplasmic (Gpd1, Q5DTS5); 1-Acyl-sn-glycerol-3-phosphate acyltransferase epsilon (Agpat5, Q9D1E8); 1-acyl-sn-glycerol-3-phosphate acyltransferase epsilon (Agpat5, Q8CGN6); Phosphatidate cytidylyltransferase 2 (Cds2, Q99L43); Phosphatidate cytidylyltransferase 2 (Cds2, Q6NSU1); CDP-diacylglycerol--glycerol-3-phosphate 3-phosphatidyltransferase, mitochondrial (Pgs1, Q8BHF7); CDP-diacylglycerol--glycerol-3-phosphate 3-phosphatidyltransferase, mitochondrial (Pgs1, Q8R4R7); Phosphatidylglycerophosphatase and protein-tyrosine phosphatase 1 (Ptpmt1, Q66GT5); Phosphatidylglycerophosphatase and protein-tyrosine phosphatase 1 (Ptpmt1, Q9D622); Glycerol-3-phosphate acyltransferase; Cardiolipin synthase

Genes in the diagram:
Gpam, Crls1

Metabolites:
Anteisotridecanoyl-CoA; CDP-DG(a-21:0/18:2(9Z,11Z)); CDP-DG(i-14:0/a-13:0); Coenzyme A; Cytidine monophosphate; Cytidine triphosphate; Dihydroxyacetone phosphate; Glycerol 3-phosphate; Hydrogen Ion; Isotetradecanoyl-CoA; LysoPA(i-14:0/0:0); NAD; NADH; PA(i-14:0/a-13:0); PG(16:0/16:0); PGP(i-14:0/a-13:0); Phosphate; Pyrophosphate; Water

Reactions among these elements:
1. Dihydroxyacetone phosphate + NADH => Glycerol 3-phosphate + NAD; enzyme: Glycerol-3-phosphate dehydrogenase [NAD(+)], cytoplasmic (Gpd1)
2. Isotetradecanoyl-CoA + Glycerol 3-phosphate => Coenzyme A + LysoPA(i-14:0/0:0); enzyme: Glycerol-3-phosphate acyltransferase
3. LysoPA(i-14:0/0:0) + Anteisotridecanoyl-CoA => PA(i-14:0/a-13:0) + Coenzyme A; enzyme: 1-Acyl-sn-glycerol-3-phosphate acyltransferase epsilon
4. Cytidine triphosphate + PA(i-14:0/a-13:0) => Pyrophosphate + CDP-DG(i-14:0/a-13:0); enzyme: Phosphatidate cytidylyltransferase 2
5. CDP-DG(i-14:0/a-13:0) + Glycerol 3-phosphate => PGP(i-14:0/a-13:0) + Cytidine monophosphate; enzyme: CDP-diacylglycerol--glycerol-3-phosphate 3-phosphatidyltransferase, mitochondrial

References:
PMID 3027100, PMID 3755721, PMID 3015943, PMID 1721057, PMID 16682971, PMID 16141072